# Biosynthesis of cofactors - Akkermansia biwaensis
KEGG pathway abiw01240
Organism: Akkermansia biwaensis (Prokaryotes > Bacteria > Verrucomicrobiota > Akkermansia)
The steps and any description are KEGG's general ones. This genome's genes are matched to them by orthology.
Class: Pathway map

## Pyrimidine ribonucleotide biosynthesis, UMP => UDP/UTP,CDP/CTP (module M00052, complete in this genome)
1) UMP <=> UDP. ATP + UMP <=> ADP + UDP (R00158, EC 2.7.4.22). Catalysed by uridylate kinase: pyrH (Abiwalacus_04310).
2) UDP <=> UTP. ATP + UDP <=> ADP + UTP (R00156, EC 2.7.4.6). Catalysed by nucleoside-diphosphate kinase: Abiwalacus_01630.
3) UTP => CTP. ATP + UTP + Ammonia <=> ADP + Orthophosphate + CTP (R00571, EC 6.3.4.2). Catalysed by CTP synthase: pyrG (Abiwalacus_17410). Alternatively: ATP + UTP + L-Glutamine + H2O <=> ADP + Orthophosphate + CTP + L-Glutamate (R00573, EC 6.3.4.2). Catalysed by CTP synthase: pyrG.
4) CTP <=> CDP. ATP + CDP <=> ADP + CTP (R00570, EC 2.7.4.6). Catalysed by nucleoside-diphosphate kinase: Abiwalacus_01630.

## NAD biosynthesis, aspartate => quinolinate => NAD (module M00115, complete in this genome)
1) L-Aspartate => Iminoaspartate. L-Aspartate + Oxygen <=> Iminoaspartate + Hydrogen peroxide (R00481, EC 1.4.3.16). Catalysed by L-aspartate oxidase: nadB (Abiwalacus_12350).
2) Iminoaspartate => Quinolinate. Quinolinate + 2 H2O + Orthophosphate <=> Iminoaspartate + Glycerone phosphate (R04292, EC 2.5.1.72). Catalysed by quinolinate synthase: nadA (Abiwalacus_25130).
3) Quinolinate => Nicotinate D-ribonucleotide. Nicotinate D-ribonucleotide + Diphosphate + CO2 <=> Quinolinate + 5-Phospho-alpha-D-ribose 1-diphosphate (R03348, EC 2.4.2.19). Catalysed by nicotinate-nucleotide pyrophosphorylase (carboxylating): Abiwalacus_04820.
4) Nicotinate D-ribonucleotide => Deamino-NAD+. ATP + Nicotinate D-ribonucleotide <=> Diphosphate + Deamino-NAD+ (R03005, EC 2.7.7.18). Catalysed by nicotinate-nucleotide adenylyltransferase: nadD (Abiwalacus_14600).
5) Deamino-NAD+ => NAD+. ATP + Deamino-NAD+ + L-Glutamine + H2O <=> AMP + Diphosphate + NAD+ + L-Glutamate (R00257, EC 6.3.5.1). Catalysed by NAD+ synthase (glutamine-hydrolysing): nadE_1 (Abiwalacus_06970).

## Pantothenate biosynthesis, valine/L-aspartate => pantothenate (module M00119, complete in this genome)
1) L-Valine <=> 3-Methyl-2-oxobutanoic acid. L-Valine + 2-Oxoglutarate <=> 3-Methyl-2-oxobutanoic acid + L-Glutamate (R01214, EC 2.6.1.42). Catalysed by branched-chain amino acid aminotransferase: Abiwalacus_08480.
2) 3-Methyl-2-oxobutanoic acid => 2-Dehydropantoate. 5,10-Methylenetetrahydrofolate + 3-Methyl-2-oxobutanoic acid + H2O <=> Tetrahydrofolate + 2-Dehydropantoate (R01226, EC 2.1.2.11). Catalysed by 3-methyl-2-oxobutanoate hydroxymethyltransferase: Abiwalacus_16400.
3) 2-Dehydropantoate => (R)-Pantoate. (R)-Pantoate + NADP+ <=> 2-Dehydropantoate + NADPH + H+ (R02472, EC 1.1.1.169). Catalysed by 2-dehydropantoate 2-reductase: panE (Abiwalacus_19890).
4) New starting compound: L-Aspartate => beta-Alanine. L-Aspartate <=> beta-Alanine + CO2 (R00489, EC 4.1.1.11). Catalysed by aspartate 1-decarboxylase: panD (Abiwalacus_10560).
5) (R)-Pantoate + beta-Alanine => Pantothenate. ATP + (R)-Pantoate + beta-Alanine <=> AMP + Diphosphate + Pantothenate (R02473, EC 6.3.2.1). Catalysed by pantoate--beta-alanine ligase: panC (Abiwalacus_14480).

## Adenine ribonucleotide biosynthesis, IMP => ADP,ATP (module M00049, complete in this genome)
1) IMP => N6-(1,2-Dicarboxyethyl)-AMP. GTP + IMP + L-Aspartate <=> GDP + Orthophosphate + N6-(1,2-Dicarboxyethyl)-AMP (R01135, EC 6.3.4.4). Catalysed by adenylosuccinate synthase: purA (Abiwalacus_24310).
2) N6-(1,2-Dicarboxyethyl)-AMP => AMP. N6-(1,2-Dicarboxyethyl)-AMP <=> Fumarate + AMP (R01083, EC 4.3.2.2). Catalysed by adenylosuccinate lyase: Abiwalacus_24110.
3) AMP => ADP. ATP + AMP <=> 2 ADP (R00127, EC 2.7.4.3). Catalysed by adenylate kinase: adk (Abiwalacus_11000).
4) ADP => ATP. ATP + NDP <=> ADP + Nucleoside triphosphate (R00331, EC 2.7.4.6). Catalysed by nucleoside-diphosphate kinase: Abiwalacus_01630.

## C1-unit interconversion, prokaryotes (module M00140, complete in this genome)
1) Tetrahydrofolate => 5,10-Methylenetetrahydrofolate. 5,10-Methylenetetrahydrofolate + Glycine + H2O <=> Tetrahydrofolate + L-Serine (R00945, EC 2.1.2.1). Catalysed by glycine hydroxymethyltransferase: Abiwalacus_01110.
2) 5,10-Methylenetetrahydrofolate <=> 5,10-Methenyltetrahydrofolate. 5,10-Methylenetetrahydrofolate + NADP+ <=> 5,10-Methenyltetrahydrofolate + NADPH (R01220, EC 1.5.1.5). Catalysed by methylenetetrahydrofolate dehydrogenase (NADP+) / methenyltetrahydrofolate cyclohydrolase: folD (Abiwalacus_01000).
3) 5,10-Methenyltetrahydrofolate <=> 10-Formyltetrahydrofolate. 5,10-Methenyltetrahydrofolate + H2O <=> 10-Formyltetrahydrofolate + H+ (R01655, EC 3.5.4.9). Catalysed by methylenetetrahydrofolate dehydrogenase (NADP+) / methenyltetrahydrofolate cyclohydrolase: folD.
4) 10-Formyltetrahydrofolate => Tetrahydrofolate. Tetrahydrofolate + Formate + ATP <=> ADP + Orthophosphate + 10-Formyltetrahydrofolate (R00943, EC 6.3.4.3). Catalysed by formate--tetrahydrofolate ligase: fhs (Abiwalacus_19900).

## Lipoic acid biosynthesis, plants and bacteria, octanoyl-ACP => dihydrolipoyl-E2/H (module M00881, complete in this genome)
1) Octanoyl-[acp] => [Lipoyl-carrier protein E2]-N6-octanoyl-L-lysine. Octanoyl-[acp] + Lipoyl-carrier protein E2 <=> [Lipoyl-carrier protein E2]-N6-octanoyl-L-lysine + Acyl-carrier protein (R12427, EC 2.3.1.181). Catalysed by lipoyl(octanoyl) transferase: Abiwalacus_07700.
2) [Lipoyl-carrier protein E2]-N6-octanoyl-L-lysine => Enzyme N6-(dihydrolipoyl)lysine. [Lipoyl-carrier protein E2]-N6-octanoyl-L-lysine + [Fe-S] cluster scaffold protein carrying a [4Fe-4S]2+ cluster + 2 S-Adenosyl-L-methionine + 2 Reduced [2Fe-2S] ferredoxin + 8 H+ <=> Enzyme N6-(dihydrolipoyl)lysine + [Fe-S] cluster scaffold protein + 2 Hydrogen sulfide + 4 Fe2+ + 2 L-Methionine + 2 5'-Deoxyadenosine + 2 Oxidized [2Fe-2S] ferredoxin (R12423, EC 2.8.1.8). Catalysed by lipoyl synthase: lipA (Abiwalacus_12480).
3) From the substrate of step 1: Octanoyl-[acp] => [Glycine cleavage system H]-N6-octanoyl-L-lysine. Octanoyl-[acp] + Glycine cleavage system H <=> [Glycine cleavage system H]-N6-octanoyl-L-lysine + Acyl-carrier protein (R12428, EC 2.3.1.181). Catalysed by lipoyl(octanoyl) transferase: Abiwalacus_07700; lipoyl(octanoyl) transferase: Abiwalacus_02330.
4) [Glycine cleavage system H]-N6-octanoyl-L-lysine => Dihydrolipoylprotein. [Glycine cleavage system H]-N6-octanoyl-L-lysine + [Fe-S] cluster scaffold protein carrying a [4Fe-4S]2+ cluster + 2 S-Adenosyl-L-methionine + 2 Reduced [2Fe-2S] ferredoxin + 8 H+ <=> Dihydrolipoylprotein + [Fe-S] cluster scaffold protein + 2 Hydrogen sulfide + 4 Fe2+ + 2 L-Methionine + 2 5'-Deoxyadenosine + 2 Oxidized [2Fe-2S] ferredoxin (R12424, EC 2.8.1.8). Catalysed by lipoyl synthase: lipA.

## Riboflavin biosynthesis, plants and bacteria, GTP => riboflavin/FMN/FAD (module M00125, partly present)
1) GTP => 2,5-Diamino-6-(5-phospho-D-ribosylamino)pyrimidin-4(3H)-one. GTP + 4 H2O <=> Formate + 2,5-Diamino-6-(5-phospho-D-ribosylamino)pyrimidin-4(3H)-one + 2 Orthophosphate (R00425, EC 3.5.4.25). Catalysed by 3,4-dihydroxy 2-butanone 4-phosphate synthase / GTP cyclohydrolase II: ribBA (Abiwalacus_14290).
2) 2,5-Diamino-6-(5-phospho-D-ribosylamino)pyrimidin-4(3H)-one => 5-Amino-6-(5'-phosphoribosylamino)uracil. 2,5-Diamino-6-(5-phospho-D-ribosylamino)pyrimidin-4(3H)-one + H2O <=> 5-Amino-6-(5'-phosphoribosylamino)uracil + Ammonia (R03459, EC 3.5.4.26). Catalysed by diaminohydroxyphosphoribosylaminopyrimidine deaminase / 5-amino-6-(5-phosphoribosylamino)uracil reductase: ribD (Abiwalacus_09840).
3) 5-Amino-6-(5'-phosphoribosylamino)uracil => 5-Amino-6-(5'-phospho-D-ribitylamino)uracil. 5-Amino-6-(5'-phospho-D-ribitylamino)uracil + NADP+ <=> 5-Amino-6-(5'-phosphoribosylamino)uracil + NADPH + H+ (R03458, EC 1.1.1.193). Catalysed by diaminohydroxyphosphoribosylaminopyrimidine deaminase / 5-amino-6-(5-phosphoribosylamino)uracil reductase: ribD.
4) 5-Amino-6-(5'-phospho-D-ribitylamino)uracil => 5-Amino-6-(1-D-ribitylamino)uracil. Reaction R07280. No gene is listed for this step.
5) New starting compound: D-Ribulose 5-phosphate => L-3,4-Dihydroxybutan-2-one 4-phosphate. D-Ribulose 5-phosphate <=> L-3,4-Dihydroxybutan-2-one 4-phosphate + Formate (R07281, EC 4.1.99.12). Catalysed by 3,4-dihydroxy 2-butanone 4-phosphate synthase / GTP cyclohydrolase II: ribBA.
6) 5-Amino-6-(1-D-ribitylamino)uracil + L-3,4-Dihydroxybutan-2-one 4-phosphate => 6,7-Dimethyl-8-(D-ribityl)lumazine. 5-Amino-6-(1-D-ribitylamino)uracil + L-3,4-Dihydroxybutan-2-one 4-phosphate <=> 6,7-Dimethyl-8-(D-ribityl)lumazine + 2 H2O + Orthophosphate (R04457, EC 2.5.1.78). Catalysed by 6,7-dimethyl-8-ribityllumazine synthase: ribH1 (Abiwalacus_14280).
7) 6,7-Dimethyl-8-(D-ribityl)lumazine => Riboflavin. 2 6,7-Dimethyl-8-(D-ribityl)lumazine <=> Riboflavin + 5-Amino-6-(1-D-ribitylamino)uracil (R00066, EC 2.5.1.9). Catalysed by riboflavin synthase: Abiwalacus_01230.
8) Riboflavin => FMN. ATP + Riboflavin <=> ADP + FMN (R00549, EC 2.7.1.26). Catalysed by riboflavin kinase / FMN adenylyltransferase: ribF (Abiwalacus_10550).
9) FMN => FAD. ATP + FMN <=> Diphosphate + FAD (R00161, EC 2.7.7.2). Catalysed by riboflavin kinase / FMN adenylyltransferase: ribF.

## Cobalamin biosynthesis, cobyrinate a,c-diamide => cobalamin (module M00122, partly present)
1) Cob(II)yrinate a,c diamide => Adenosyl cobyrinate a,c diamide. 2 ATP + 2 Cob(II)yrinate a,c diamide + [Reduced NADPH---hemoprotein reductase] <=> 2 Triphosphate + 2 Adenosyl cobyrinate a,c diamide + [Oxidized NADPH---hemoprotein reductase] (R12184, EC 2.5.1.17). Catalysed by cob(I)alamin adenosyltransferase: Abiwalacus_08700.
2) Adenosyl cobyrinate a,c diamide => Adenosyl cobyrinate hexaamide. Adenosyl cobyrinate a,c diamide + 4 L-Glutamine + 4 ATP + 4 H2O <=> Adenosyl cobyrinate hexaamide + 4 L-Glutamate + 4 Orthophosphate + 4 ADP (R05225, EC 6.3.5.10). Catalysed by adenosylcobyric acid synthase: cobDQ (Abiwalacus_00590).
3) Adenosyl cobyrinate hexaamide => Adenosyl cobinamide. Reaction R07302. No gene is listed for this step.
4) Adenosyl cobinamide => Adenosyl cobinamide phosphate. Adenosyl cobinamide + ATP <=> Adenosyl cobinamide phosphate + ADP (R05221, EC 2.7.1.156). Catalysed by adenosylcobinamide kinase / adenosylcobinamide-phosphate guanylyltransferase: cobU (Abiwalacus_00640). Alternatively: Adenosyl cobinamide + GTP <=> Adenosyl cobinamide phosphate + GDP (R06558, EC 2.7.1.156). Catalysed by adenosylcobinamide kinase / adenosylcobinamide-phosphate guanylyltransferase: cobU.
5) Adenosyl cobinamide phosphate => Adenosine-GDP-cobinamide. Adenosyl cobinamide phosphate + GTP <=> Adenosine-GDP-cobinamide + Diphosphate (R05222, EC 2.7.7.62). Catalysed by adenosylcobinamide kinase / adenosylcobinamide-phosphate guanylyltransferase: cobU.
6) New starting compound: Dimethylbenzimidazole => N1-(5-Phospho-alpha-D-ribosyl)-5,6-dimethylbenzimidazole. Nicotinate D-ribonucleotide + Dimethylbenzimidazole <=> Nicotinate + N1-(5-Phospho-alpha-D-ribosyl)-5,6-dimethylbenzimidazole + H+ (R04148, EC 2.4.2.21). Catalysed by nicotinate-nucleotide--dimethylbenzimidazole phosphoribosyltransferase: cobT (Abiwalacus_00610).
7) N1-(5-Phospho-alpha-D-ribosyl)-5,6-dimethylbenzimidazole => alpha-Ribazole. Reaction R04594. No gene is listed for this step.
8) Adenosine-GDP-cobinamide + alpha-Ribazole => Cobamide coenzyme. Cobamide coenzyme + GMP <=> Adenosine-GDP-cobinamide + alpha-Ribazole (R05223, EC 2.7.8.26). Catalysed by adenosylcobinamide-GDP ribazoletransferase: cobS (Abiwalacus_00620).

## Thiamine biosynthesis, prokaryotes, AIR (+ DXP/tyrosine) => TMP/TPP (module M00127, partly present)
1) Sulfur-carrier protein => Adenylyl-[sulfur-carrier protein]. Reaction R07459. No gene is listed for this step.
2) Adenylyl-[sulfur-carrier protein] => Thiocarboxy-[sulfur-carrier protein]. Reaction R07461. No gene is listed for this step.
3) New starting compound: L-Tyrosine => Iminoglycine. L-Tyrosine + S-Adenosyl-L-methionine + Reduced acceptor <=> Iminoglycine + 4-Cresol + 5'-Deoxyadenosine + L-Methionine + Acceptor (R10246, EC 4.1.99.19). Catalysed by 2-iminoacetate synthase: thiH (Abiwalacus_12760).
4) 1-Deoxy-D-xylulose 5-phosphate + Iminoglycine + Thiocarboxy-[sulfur-carrier protein] => 2-[(2R,5Z)-2-Carboxy-4-methylthiazol-5(2H)-ylidene]ethyl phosphate. 1-Deoxy-D-xylulose 5-phosphate + Iminoglycine + Thiocarboxy-[sulfur-carrier protein] <=> 2-[(2R,5Z)-2-Carboxy-4-methylthiazol-5(2H)-ylidene]ethyl phosphate + Sulfur-carrier protein + 2 H2O (R10247, EC 2.8.1.10). Catalysed by thiazole synthase: thiG (Abiwalacus_08310).
5) 2-[(2R,5Z)-2-Carboxy-4-methylthiazol-5(2H)-ylidene]ethyl phosphate => 2-(2-Carboxy-4-methylthiazol-5-yl)ethyl phosphate. Reaction R09977. No gene is listed for this step.
6) New starting compound: Aminoimidazole ribotide => 4-Amino-2-methyl-5-(phosphooxymethyl)pyrimidine. Aminoimidazole ribotide + S-Adenosyl-L-methionine <=> 4-Amino-2-methyl-5-(phosphooxymethyl)pyrimidine + 5'-Deoxyadenosine + L-Methionine + Formate + CO (R03472, EC 4.1.99.17). Catalysed by phosphomethylpyrimidine synthase: thiC (Abiwalacus_19700).
7) 4-Amino-2-methyl-5-(phosphooxymethyl)pyrimidine => 4-Amino-5-hydroxymethyl-2-methylpyrimidine diphosphate. ATP + 4-Amino-2-methyl-5-(phosphooxymethyl)pyrimidine <=> ADP + 4-Amino-5-hydroxymethyl-2-methylpyrimidine diphosphate (R04509, EC 2.7.4.7). Catalysed by hydroxymethylpyrimidine/phosphomethylpyrimidine kinase: thiD (Abiwalacus_16810).
8) 4-Amino-5-hydroxymethyl-2-methylpyrimidine diphosphate + 2-(2-Carboxy-4-methylthiazol-5-yl)ethyl phosphate => Thiamin monophosphate. 4-Amino-5-hydroxymethyl-2-methylpyrimidine diphosphate + 2-(2-Carboxy-4-methylthiazol-5-yl)ethyl phosphate <=> Thiamin monophosphate + Diphosphate + CO2 (R10712, EC 2.5.1.3). Catalysed by thiamine-phosphate pyrophosphorylase: Abiwalacus_14850, Abiwalacus_22040.
9) Thiamin monophosphate => Thiamin diphosphate. ATP + Thiamin monophosphate <=> ADP + Thiamin diphosphate (R00617, EC 2.7.4.16). Catalysed by thiamine-monophosphate kinase: thiL (Abiwalacus_06740).

## De novo pyrimidine biosynthesis, glutamine (+ PRPP) => UMP (module M00051, partly present)
1) L-Glutamine => Carbamoyl phosphate. 2 ATP + L-Glutamine + HCO3- + H2O <=> 2 ADP + Orthophosphate + L-Glutamate + Carbamoyl phosphate (R00575, EC 6.3.5.5). Catalysed by carbamoyl-phosphate synthase large subunit: Abiwalacus_06920, Abiwalacus_12870; carbamoyl-phosphate synthase small subunit: carA (Abiwalacus_12860).
2) Carbamoyl phosphate => N-Carbamoyl-L-aspartate. Carbamoyl phosphate + L-Aspartate <=> Orthophosphate + N-Carbamoyl-L-aspartate (R01397, EC 2.1.3.2). Catalysed by aspartate carbamoyltransferase catalytic subunit: pyrB (Abiwalacus_18070).
3) N-Carbamoyl-L-aspartate => (S)-Dihydroorotate. (S)-Dihydroorotate + H2O <=> N-Carbamoyl-L-aspartate (R01993, EC 3.5.2.3). Catalysed by dihydroorotase: pyrC (Abiwalacus_18080), Abiwalacus_23510.
4) (S)-Dihydroorotate => Orotate. (S)-Dihydroorotate + Quinone <=> Orotate + Hydroquinone (R01868, EC 1.3.5.2). Catalysed by dihydroorotate dehydrogenase: pyrD (Abiwalacus_14860).
5) Orotate + 5-Phospho-alpha-D-ribose 1-diphosphate => Orotidine 5'-phosphate. Orotidine 5'-phosphate + Diphosphate <=> Orotate + 5-Phospho-alpha-D-ribose 1-diphosphate (R01870, EC 2.4.2.10). Catalysed by orotate phosphoribosyltransferase: pyrE (Abiwalacus_24130).
6) Orotidine 5'-phosphate => UMP. Orotidine 5'-phosphate <=> UMP + CO2 (R00965, EC 4.1.1.23). Catalysed by orotidine-5'-phosphate decarboxylase: pyrF (Abiwalacus_05130).

## Heme biosynthesis, plants and bacteria, glutamate => heme (module M00121, partly present)
1) L-Glutamate => L-Glutamyl-tRNA(Glu). tRNA(Glu) + L-Glutamate + ATP <=> L-Glutamyl-tRNA(Glu) + Diphosphate + AMP (R05578, EC 6.1.1.17). Catalysed by glutamyl-tRNA synthetase: gltX (Abiwalacus_22380).
2) L-Glutamyl-tRNA(Glu) => (S)-4-Amino-5-oxopentanoate. L-Glutamyl-tRNA(Glu) + NADPH + H+ <=> (S)-4-Amino-5-oxopentanoate + tRNA(Glu) + NADP+ (R04109, EC 1.2.1.70). Catalysed by glutamyl-tRNA reductase: Abiwalacus_18380.
3) (S)-4-Amino-5-oxopentanoate => 5-Aminolevulinate. 5-Aminolevulinate <=> (S)-4-Amino-5-oxopentanoate (R02272, EC 5.4.3.8). Catalysed by glutamate-1-semialdehyde 2,1-aminomutase: hemL (Abiwalacus_14350).
4) 5-Aminolevulinate => Porphobilinogen. 2 5-Aminolevulinate <=> Porphobilinogen + 2 H2O (R00036, EC 4.2.1.24). Catalysed by porphobilinogen synthase: hemB (Abiwalacus_21220).
5) Porphobilinogen => Hydroxymethylbilane. 4 Porphobilinogen + H2O <=> Hydroxymethylbilane + 4 Ammonia (R00084, EC 2.5.1.61). Catalysed by hydroxymethylbilane synthase: hemC (Abiwalacus_18390).
6) Hydroxymethylbilane => Uroporphyrinogen III. Hydroxymethylbilane <=> Uroporphyrinogen III + H2O (R03165, EC 4.2.1.75). Catalysed by uroporphyrinogen III methyltransferase / synthase: Abiwalacus_08890.
7) Uroporphyrinogen III => Coproporphyrinogen III. Reaction R03197. No gene is listed for this step.
8) Coproporphyrinogen III => Protoporphyrinogen IX. Reaction R03220 or R06895. No gene is listed for this step.
9) Protoporphyrinogen IX => Protoporphyrin. Reaction R03222 or R09489 or R12605. No gene is listed for this step.
10) Protoporphyrin => Heme. Reaction R00310. No gene is listed for this step.

## Pimeloyl-ACP biosynthesis, BioC-BioH pathway, malonyl-ACP => pimeloyl-ACP (module M00572, partly present)
1) Malonyl-[acyl-carrier protein] => Malonyl-[acp] methyl ester. Reaction R09543. No gene is listed for this step.
2) Malonyl-[acp] methyl ester => 3-Ketoglutaryl-[acp] methyl ester. Malonyl-[acp] methyl ester + Malonyl-[acyl-carrier protein] <=> 3-Ketoglutaryl-[acp] methyl ester + CO2 + Acyl-carrier protein (R10115, EC 2.3.1.179). Catalysed by 3-oxoacyl-[acyl-carrier-protein] synthase II: Abiwalacus_04190.
3) 3-Ketoglutaryl-[acp] methyl ester => 3-Hydroxyglutaryl-[acp] methyl ester. 3-Ketoglutaryl-[acp] methyl ester + NADPH + H+ <=> 3-Hydroxyglutaryl-[acp] methyl ester + NADP+ (R10116, EC 1.1.1.100). Catalysed by 3-oxoacyl-[acyl-carrier protein] reductase: Abiwalacus_03970, fabG (Abiwalacus_11550).
4) 3-Hydroxyglutaryl-[acp] methyl ester => Enoylglutaryl-[acp] methyl ester. Reaction R10117. No gene is listed for this step.
5) Enoylglutaryl-[acp] methyl ester => Glutaryl-[acp] methyl ester. Enoylglutaryl-[acp] methyl ester + NADPH + H+ <=> Glutaryl-[acp] methyl ester + NADP+ (R10118, EC 1.3.1.10). Catalysed by enoyl-[acyl-carrier protein] reductase I: Abiwalacus_00990.
6) Glutaryl-[acp] methyl ester => 3-Ketopimeloyl-[acp] methyl ester. Glutaryl-[acp] methyl ester + Malonyl-[acyl-carrier protein] <=> 3-Ketopimeloyl-[acp] methyl ester + CO2 + Acyl-carrier protein (R10119, EC 2.3.1.179). Catalysed by 3-oxoacyl-[acyl-carrier-protein] synthase II: Abiwalacus_04190.
7) 3-Ketopimeloyl-[acp] methyl ester => 3-Hydroxypimeloyl-[acp] methyl ester. 3-Ketopimeloyl-[acp] methyl ester + NADPH + H+ <=> 3-Hydroxypimeloyl-[acp] methyl ester + NADP+ (R10120, EC 1.1.1.100). Catalysed by 3-oxoacyl-[acyl-carrier protein] reductase: Abiwalacus_03970, fabG.
8) 3-Hydroxypimeloyl-[acp] methyl ester => Enoylpimeloyl-[acp] methyl ester. Reaction R10121. No gene is listed for this step.
9) Enoylpimeloyl-[acp] methyl ester => Pimeloyl-[acyl-carrier protein] methyl ester. Enoylpimeloyl-[acp] methyl ester + NADPH + H+ <=> Pimeloyl-[acyl-carrier protein] methyl ester + NADP+ (R10122, EC 1.3.1.10). Catalysed by enoyl-[acyl-carrier protein] reductase I: Abiwalacus_00990.
10) Pimeloyl-[acyl-carrier protein] methyl ester => Pimeloyl-[acyl-carrier protein]. Reaction R09725. No gene is listed for this step.

## Menaquinone biosynthesis, chorismate (+ polyprenyl-PP) => menaquinol (module M00116, partly present)
1) Chorismate <=> Isochorismate (R01717, EC 5.4.4.2). Catalysed by menaquinone-specific isochorismate synthase: Abiwalacus_22180.
2) Isochorismate => 2-Succinyl-5-enolpyruvyl-6-hydroxy-3-cyclohexene-1-carboxylate. Isochorismate + 2-Oxoglutarate <=> 2-Succinyl-5-enolpyruvyl-6-hydroxy-3-cyclohexene-1-carboxylate + CO2 (R08165, EC 2.2.1.9). Catalysed by 2-succinyl-5-enolpyruvyl-6-hydroxy-3-cyclohexene-1-carboxylate synthase: menD (Abiwalacus_21560).
3) 2-Succinyl-5-enolpyruvyl-6-hydroxy-3-cyclohexene-1-carboxylate => (1R,6R)-6-Hydroxy-2-succinylcyclohexa-2,4-diene-1-carboxylate. Reaction R08166. No gene is listed for this step.
4) (1R,6R)-6-Hydroxy-2-succinylcyclohexa-2,4-diene-1-carboxylate => 2-Succinylbenzoate. Reaction R04031. No gene is listed for this step.
5) 2-Succinylbenzoate => 2-Succinylbenzoyl-CoA. Reaction R04030. No gene is listed for this step.
6) 2-Succinylbenzoyl-CoA => 1,4-Dihydroxy-2-naphthoyl-CoA. 2-Succinylbenzoyl-CoA <=> 1,4-Dihydroxy-2-naphthoyl-CoA + H2O (R07263, EC 4.1.3.36). Catalysed by naphthoate synthase: menB (Abiwalacus_05990).
7) 1,4-Dihydroxy-2-naphthoyl-CoA => 1,4-Dihydroxy-2-naphthoate. Reaction R07262. No gene is listed for this step.
8) 1,4-Dihydroxy-2-naphthoate + all-trans-Polyprenyl diphosphate => Demethylmenaquinol. all-trans-Polyprenyl diphosphate + 1,4-Dihydroxy-2-naphthoate <=> Demethylmenaquinol + Diphosphate + CO2 (R10757, EC 2.5.1.74). Catalysed by 1,4-dihydroxy-2-naphthoate polyprenyltransferase: Abiwalacus_02670.
9) Demethylmenaquinol => Menaquinol. Demethylmenaquinol + S-Adenosyl-L-methionine <=> Menaquinol + S-Adenosyl-L-homocysteine (R09736, EC 2.1.1.163). Catalysed by demethylmenaquinone methyltransferase / 2-methoxy-6-polyprenyl-1,4-benzoquinol methylase: menG (Abiwalacus_19170).

## Pyridoxal phosphate biosynthesis, erythrose-4P => pyridoxal-P (module M00124, partly present)
1) D-Erythrose 4-phosphate <=> 4-Phospho-D-erythronate. Reaction R01825. No gene is listed for this step.
2) 4-Phospho-D-erythronate <=> 2-Oxo-3-hydroxy-4-phosphobutanoate. Reaction R04210. No gene is listed for this step.
3) 2-Oxo-3-hydroxy-4-phosphobutanoate <=> O-Phospho-4-hydroxy-L-threonine. Reaction R05085. No gene is listed for this step.
4) O-Phospho-4-hydroxy-L-threonine => 2-Amino-3-oxo-4-phosphonooxybutyrate. O-Phospho-4-hydroxy-L-threonine + NAD+ <=> 2-Amino-3-oxo-4-phosphonooxybutyrate + NADH + H+ (R05681, EC 1.1.1.262). Catalysed by 4-hydroxythreonine-4-phosphate dehydrogenase: pdxA2 (Abiwalacus_02840).
5) 2-Amino-3-oxo-4-phosphonooxybutyrate => 3-Amino-2-oxopropyl phosphate. 2-Amino-3-oxo-4-phosphonooxybutyrate <=> 3-Amino-2-oxopropyl phosphate + CO2 (R07406, EC 1.1.1.262). Catalysed by 4-hydroxythreonine-4-phosphate dehydrogenase: pdxA2.
6) 3-Amino-2-oxopropyl phosphate => Pyridoxine phosphate. 3-Amino-2-oxopropyl phosphate + 1-Deoxy-D-xylulose 5-phosphate <=> Pyridoxine phosphate + Orthophosphate + 2 H2O (R05838, EC 2.6.99.2). Catalysed by pyridoxine 5-phosphate synthase: pdxJ (Abiwalacus_16190).
7) Pyridoxine phosphate => Pyridoxal phosphate. Pyridoxine phosphate + Oxygen <=> Hydrogen peroxide + Pyridoxal phosphate (R00278, EC 1.4.3.5). Catalysed by pyridoxamine 5'-phosphate oxidase: pdxH (Abiwalacus_04830).

## Biotin biosynthesis, pimeloyl-ACP/CoA => biotin (module M00123, partly present)
1) Pimeloyl-[acyl-carrier protein] => 8-Amino-7-oxononanoate. Reaction R10124. No gene is listed for this step.
2) New starting compound: Pimeloyl-CoA => 8-Amino-7-oxononanoate. Reaction R03210. No gene is listed for this step.
3) 8-Amino-7-oxononanoate => 7,8-Diaminononanoate. S-Adenosyl-L-methionine + 8-Amino-7-oxononanoate <=> S-Adenosyl-4-methylthio-2-oxobutanoate + 7,8-Diaminononanoate (R03231, EC 2.6.1.62). Catalysed by adenosylmethionine---8-amino-7-oxononanoate aminotransferase: bioA (Abiwalacus_13550).
4) 7,8-Diaminononanoate => Dethiobiotin. ATP + 7,8-Diaminononanoate + CO2 <=> ADP + Orthophosphate + Dethiobiotin (R03182, EC 6.3.3.3). Catalysed by dethiobiotin synthetase: bioD (Abiwalacus_14530).
5) Dethiobiotin => Biotin. Dethiobiotin + Sulfur donor + 2 S-Adenosyl-L-methionine + 2 e- + 2 H+ <=> Biotin + 2 L-Methionine + 2 5'-Deoxyadenosine (R01078, EC 2.8.1.6). Catalysed by biotin synthase: bioB (Abiwalacus_13560).

## Heme biosynthesis, archaea, siroheme => heme (module M00847, partly present)
1) Siroheme => 12,18-Didecarboxysiroheme. Reaction R12000. No gene is listed for this step.
2) 12,18-Didecarboxysiroheme <=> Fe-coproporphyrin III (R12001). Catalysed by Fe-coproporphyrin III synthase: Abiwalacus_10130.
3) Fe-coproporphyrin III => Heme. Fe-coproporphyrin III + 2 S-Adenosyl-L-methionine <=> Heme + 2 CO2 + 2 5'-Deoxyadenosine + 2 L-Methionine (R12002, EC 1.3.98.6). Catalysed by AdoMet-dependent heme synthase: Abiwalacus_10120.

## Further reactions
  Uroporphyrinogen III => Precorrin 2. 2 S-Adenosyl-L-methionine + Uroporphyrinogen III <=> 2 S-Adenosyl-L-homocysteine + Precorrin 2 (R03194, EC 2.1.1.107). Catalysed by uroporphyrinogen III methyltransferase / synthase: Abiwalacus_08890.
  2-Methoxy-6-all-trans-polyprenyl-1,4-benzoquinol => 5-Methoxy-2-methyl-3-(all-trans-polyprenyl)benzene-1,4-diol. S-Adenosyl-L-methionine + 2-Methoxy-6-all-trans-polyprenyl-1,4-benzoquinol <=> S-Adenosyl-L-homocysteine + 5-Methoxy-2-methyl-3-(all-trans-polyprenyl)benzene-1,4-diol (R09737, EC 2.1.1.201). Catalysed by demethylmenaquinone methyltransferase / 2-methoxy-6-polyprenyl-1,4-benzoquinol methylase: menG.
  D-Fructose 6-phosphate => D-Mannose 6-phosphate. D-Mannose 6-phosphate <=> D-Fructose 6-phosphate (R00772, EC 5.3.1.8). Catalysed by mannose-6-phosphate isomerase: manA (Abiwalacus_12810).
  D-Mannose 1-phosphate => GDP-mannose. GTP + D-Mannose 1-phosphate <=> Diphosphate + GDP-mannose (R00885, EC 2.7.7.13). Catalysed by mannose-1-phosphate guanylyltransferase: Abiwalacus_22730.
  6-(Hydroxymethyl)-7,8-dihydropterin => Dihydropteroate. 6-(Hydroxymethyl)-7,8-dihydropterin + 4-Aminobenzoate <=> Dihydropteroate + H2O (R03066, EC 2.5.1.15). Catalysed by dihydropteroate synthase: folP (Abiwalacus_04020).
  6-Hydroxymethyl-7,8-dihydropterin diphosphate => Dihydropteroate. 6-Hydroxymethyl-7,8-dihydropterin diphosphate + 4-Aminobenzoate <=> Diphosphate + Dihydropteroate (R03067, EC 2.5.1.15). Catalysed by dihydropteroate synthase: folP.
  Dihydrofolate <=> Tetrahydrofolate. Tetrahydrofolate + NAD+ <=> Dihydrofolate + NADH + H+ (R00936, EC 1.5.1.3). Catalysed by dihydrofolate reductase: dfrA (Abiwalacus_19560).
  Dihydrofolate <=> Tetrahydrofolate. Tetrahydrofolate + NADP+ <=> Dihydrofolate + NADPH + H+ (R00939, EC 1.5.1.3). Catalysed by dihydrofolate reductase: dfrA.
  D-Glucose 1-phosphate => UDP-glucose. UTP + D-Glucose 1-phosphate <=> Diphosphate + UDP-glucose (R00289, EC 2.7.7.9). Catalysed by UTP--glucose-1-phosphate uridylyltransferase: Abiwalacus_24980.
  UDP-glucose => UDP-glucuronate. UDP-glucose + H2O + 2 NAD+ <=> UDP-glucuronate + 2 NADH + 2 H+ (R00286, EC 1.1.1.22). Catalysed by UDPglucose 6-dehydrogenase: nsd (Abiwalacus_03440).
  D-4'-Phosphopantothenate => (R)-4'-Phosphopantothenoyl-L-cysteine. CTP + D-4'-Phosphopantothenate + L-Cysteine <=> CMP + Diphosphate + (R)-4'-Phosphopantothenoyl-L-cysteine (R04231, EC 6.3.2.5). Catalysed by phosphopantothenoylcysteine decarboxylase / phosphopantothenate---cysteine ligase: Abiwalacus_13770.
  (R)-4'-Phosphopantothenoyl-L-cysteine => Pantetheine 4'-phosphate. (R)-4'-Phosphopantothenoyl-L-cysteine <=> Pantetheine 4'-phosphate + CO2 (R03269, EC 4.1.1.36). Catalysed by phosphopantothenoylcysteine decarboxylase / phosphopantothenate---cysteine ligase: Abiwalacus_13770.
  Pantetheine 4'-phosphate => Dephospho-CoA. ATP + Pantetheine 4'-phosphate <=> Diphosphate + Dephospho-CoA (R03035, EC 2.7.7.3). Catalysed by pantetheine-phosphate adenylyltransferase: coaD (Abiwalacus_25030).
  Thiamin monophosphate => Thiamine. Thiamin monophosphate + H2O <=> Thiamine + Orthophosphate (R02135, EC 3.1.3.1). Catalysed by alkaline phosphatase: Abiwalacus_09120.
  Pantothenate => D-4'-Phosphopantothenate. ATP + Pantothenate <=> ADP + D-4'-Phosphopantothenate (R03018, EC 2.7.1.33). Catalysed by type III pantothenate kinase: coaX (Abiwalacus_11420).
  8-Amino-7-(carboxyamino)nonanoate => Dethiobiotin. 8-Amino-7-(carboxyamino)nonanoate + ATP <=> Dethiobiotin + ADP + Orthophosphate (R12934, EC 6.3.3.3). Catalysed by dethiobiotin synthetase: bioD.
  7,8-Dihydroneopterin 3'-triphosphate => 7,8-Dihydroneopterin. 7,8-Dihydroneopterin 3'-triphosphate + 3 H2O <=> 7,8-Dihydroneopterin + 3 Orthophosphate (R04620, EC 3.1.3.1). Catalysed by alkaline phosphatase: Abiwalacus_09120.
  Chorismate => 4-Amino-4-deoxychorismate. Chorismate + L-Glutamine <=> 4-Amino-4-deoxychorismate + L-Glutamate (R01716, EC 2.6.1.85). Catalysed by para-aminobenzoate synthetase component I: Abiwalacus_24390.
  GTP => 7,8-Dihydroneopterin 3'-triphosphate. GTP + H2O <=> 7,8-Dihydroneopterin 3'-triphosphate + Formate (R00424, EC 3.5.4.16). Catalysed by GTP cyclohydrolase IB: folE2 (Abiwalacus_18360).
  7,8-Dihydroneopterin 3'-triphosphate => 6-Pyruvoyltetrahydropterin. 7,8-Dihydroneopterin 3'-triphosphate <=> 6-Pyruvoyltetrahydropterin + Triphosphate (R04286, EC 4.2.3.12). Catalysed by 6-pyruvoyltetrahydropterin/6-carboxytetrahydropterin synthase: Abiwalacus_25090.
  4-Methyl-5-(2-phosphooxyethyl)thiazole + 4-Amino-5-hydroxymethyl-2-methylpyrimidine diphosphate => Thiamin monophosphate. 4-Amino-5-hydroxymethyl-2-methylpyrimidine diphosphate + 4-Methyl-5-(2-phosphooxyethyl)thiazole <=> Diphosphate + Thiamin monophosphate (R03223, EC 2.5.1.3). Catalysed by thiamine-phosphate pyrophosphorylase: Abiwalacus_14850, Abiwalacus_22040.
  NAD+ => NADP+. ATP + NAD+ <=> ADP + NADP+ (R00104, EC 2.7.1.23). Catalysed by NAD+ kinase: nadK (Abiwalacus_10910).
  Dihydrofolate <=> Folate. Dihydrofolate + NAD+ <=> Folate + NADH + H+ (R02235, EC 1.5.1.3). Catalysed by dihydrofolate reductase: dfrA.
  Folate => Tetrahydrofolate. Tetrahydrofolate + 2 NAD+ <=> Folate + 2 NADH + 2 H+ (R00937, EC 1.5.1.3). Catalysed by dihydrofolate reductase: dfrA.
  Folate => Tetrahydrofolate. Tetrahydrofolate + 2 NADP+ <=> Folate + 2 NADPH + 2 H+ (R00940, EC 1.5.1.3). Catalysed by dihydrofolate reductase: dfrA.
  Dihydrofolate <=> Folate. Dihydrofolate + NADP+ <=> Folate + NADPH + H+ (R02236, EC 1.5.1.3). Catalysed by dihydrofolate reductase: dfrA.
  4-Amino-5-hydroxymethyl-2-methylpyrimidine => 4-Amino-2-methyl-5-(phosphooxymethyl)pyrimidine. ATP + 4-Amino-5-hydroxymethyl-2-methylpyrimidine <=> ADP + 4-Amino-2-methyl-5-(phosphooxymethyl)pyrimidine (R03471, EC 2.7.1.49). Catalysed by hydroxymethylpyrimidine/phosphomethylpyrimidine kinase: thiD.
  5-(2-Hydroxyethyl)-4-methylthiazole => 4-Methyl-5-(2-phosphooxyethyl)thiazole. ATP + 5-(2-Hydroxyethyl)-4-methylthiazole <=> ADP + 4-Methyl-5-(2-phosphooxyethyl)thiazole (R04448, EC 2.7.1.50). Catalysed by hydroxyethylthiazole kinase: thiM (Abiwalacus_22030).
  Enzyme N6-(dihydrolipoyl)lysine <=> Enzyme N6-(lipoyl)lysine. Enzyme N6-(dihydrolipoyl)lysine + NAD+ <=> Enzyme N6-(lipoyl)lysine + NADH + H+ (R07618, EC 1.8.1.4). Catalysed by dihydrolipoyl dehydrogenase: lpdA2 (Abiwalacus_00450).
  L-Methionine => S-Adenosyl-L-methionine. Orthophosphate + Diphosphate + S-Adenosyl-L-methionine <=> ATP + L-Methionine + H2O (R00177, EC 2.5.1.6). Catalysed by S-adenosylmethionine synthetase: metK (Abiwalacus_12280).
  Cob(I)alamin => Cobamide coenzyme. ATP + Cob(I)alamin <=> Triphosphate + Cobamide coenzyme (R01492, EC 2.5.1.17). Catalysed by cob(I)alamin adenosyltransferase: Abiwalacus_08700.
  L-Cysteine => [Enzyme]-S-sulfanylcysteine. [Enzyme]-cysteine + L-Cysteine <=> [Enzyme]-S-sulfanylcysteine + L-Alanine (R07460, EC 2.8.1.7). Catalysed by cysteine desulfurase: Abiwalacus_13780.
  7,8-Dihydrobiopterin => Tetrahydrobiopterin. Tetrahydrobiopterin + NADP+ <=> 7,8-Dihydrobiopterin + NADPH + H+ (R11765, EC 1.5.1.3). Catalysed by dihydrofolate reductase: dfrA.

## Other genes on the map
  Abiwalacus_16390: 2-amino-4-hydroxy-6-hydroxymethyldihydropteridine diphosphokinase [K00950; EC 2.7.6.3]

## Modules complete in this genome
  Adenine ribonucleotide biosynthesis, IMP => ADP,ATP (M00049)
  Pyrimidine ribonucleotide biosynthesis, UMP => UDP/UTP,CDP/CTP (M00052)
  C1-unit interconversion, prokaryotes (M00140)
  NAD biosynthesis, aspartate => quinolinate => NAD (M00115)
  Pantothenate biosynthesis, valine/L-aspartate => pantothenate (M00119)
  Lipoic acid biosynthesis, plants and bacteria, octanoyl-ACP => dihydrolipoyl-E2/H (M00881)
